S12_minglc_871_04-11-2021 (andreas-wagner-uzh/community-assembly-2022): Ascorbate and aldarate metabolism
Organism: an organism or community that the file does not name
9 reactions.
The model file names no subsystems; reactions are grouped by the subsystem or pathway that their identifiers have in BiGG, VMH, KEGG or MetaCyc, so a group may be only a fragment of its pathway.

1. rxn05974
   Pyruvate + glyclt ⇌ H2O + (4S)-5-Hydroxy-2,4-dioxopentanoate  (cytosol)

2. L-Arabinonate hydro-lyase
   L-Arabinonate ⇌ H2O + 2-Dehydro-3-deoxy-L-pentonate  (cytosol)

3. D-Glucuronolactone lactonohydrolase
   H2O + Glucurone ⇌ glcur  (cytosol)

4. rxn07495
   galctn-L → H2O + L-Galactono-1,4-lactone  (cytosol)

5. L-Galactono-1,4-lactone:oxygen 3-oxidoreductase
   O2 + L-Galactono-1,4-lactone → H2O2 + L-Ascorbate  (cytosol)

6. Glutathione:dehydroascorbate oxidoreductase
   L-Ascorbate + gthox → 2 GSH + Dehydroascorbate  (cytosol)

7. L-Ascorbate:oxygen oxidoreductase
   O2 + 2 L-Ascorbate → 2 H2O + 2 Dehydroascorbate  (cytosol)

8. L-Ascorbate:hydrogen-peroxide oxidoreductase
   H2O2 + L-Ascorbate → 2 H2O + Dehydroascorbate  (cytosol)

9. rxn00449
   L-xylo-Hexulonolactone → L-Ascorbate  (cytosol)